47715.587 (emmamglass/ProbioticsAndWomensHealth): Fatty acid elongation
Organism: Lacticaseibacillus rhamnosus
9 reactions and 3 genes.
The model file names no subsystems; reactions are grouped by the subsystem or pathway that their identifiers have in BiGG, VMH, KEGG or MetaCyc, so a group may be only a fragment of its pathway.
Gene identifiers with a prefix, such as dex:HWD60_13890, appear to be sequence matches in KEGG and can belong to other species.

1. Enoyl-Coa Hydratase (C8:0) (rxn34729_c), EC 4.2.1.17, 4.2.1.74
   (S)-Hydroxyoctanoyl-CoA <-> (2E)-Octenoyl-CoA + H2O  (cytosol)
   Genes: dex:HWD60_13890

2. Enoyl-Coa Hydratase (C6:0) (rxn34728_c), EC 4.2.1.-, 4.2.1.17, 4.2.1.74
   (S)-Hydroxyhexanoyl-CoA <-> (2E)-Hexenoyl-CoA + H2O  (cytosol)
   Genes: dex:HWD60_13890

3. Enoyl-Coa Hydratase (C14:0) (rxn34732_c), EC 4.2.1.17, 4.2.1.74
   (S)-3-Hydroxytetradecanoyl-CoA <-> (2E)-Tetradecenoyl-CoA + H2O  (cytosol)
   Genes: dex:HWD60_13890

4. Enoyl-Coa Hydratase (C12:0) (rxn34731_c), EC 4.2.1.17, 4.2.1.74
   (S)-3-Hydroxydodecanoyl-CoA <-> (2E)-Dodecenoyl-CoA + H2O  (cytosol)
   Genes: dex:HWD60_13890

5. Enoyl-Coa Hydratase (C10:0) (rxn34730_c), EC 4.2.1.17, 4.2.1.74
   (S)-Hydroxydecanoyl-CoA <-> (2E)-Decenoyl-CoA + H2O  (cytosol)
   Genes: dex:HWD60_13890

6. (3S)-3-Hydroxyacyl-CoA hydro-lyase (rxn06216_c), EC 4.2.1.-, 4.2.1.134, 4.2.1.17
   (S)-3-Hydroxyacyl-CoA <-> trans-2-Enoyl-CoA + H2O  (cytosol)
   Genes: dex:HWD60_13890

7. Enoyl-Coa Hydratase (C16:0) (rxn34733_c), EC 4.2.1.17, 4.2.1.74
   (S)-3-Hydroxyhexadecanoyl-CoA <-> (2E)-Hexadecenoyl-CoA + H2O  (cytosol)
   Genes: dex:HWD60_13890

8. Palmitoyl-Coa Deacylase (rxn20503_c), EC 3.1.2.2, 3.1.2.22
   H2O + Palmitoyl-CoA -> CoA + H+ + Palmitate  (cytosol)
   Genes: thec:FFX45_12040

9. Acetyl-Coa C-Acyltransferase, Putative / 3-Ketoacyl-Coa Thiolase, Putative (rxn19980_c), EC 2.3.1.16, 2.3.1.9
   Butyryl-CoA + Acetyl-CoA <-> 3-Oxohexanoyl-CoA + CoA  (cytosol)
   Genes: lrl:LC705_01822

Genes: dex:HWD60_13890, thec:FFX45_12040, lrl:LC705_01822